AGORA2 Streptococcus agalactiae BSU133: CoA synthesis
Organism: Streptococcus agalactiae BSU133
10 reactions and 11 genes.

1. 2 dehydropantoate formaldehyde lyase 3 methyl 2 oxobutanoate forming
   2-Dehydropantoate ⇌ 3-methyl-2-oxobutanoate + formaldehyde  (cytosol)
   Genes: SAG0103_RS114545
   MetaNetX MNXR7147

2. acyl-carrier protein synthase, EC 2.7.8.7
   apoprotein + CoA → acyl carrier protein + H+ + adenosine 3,5-bismonophosphate(4-)  (cytosol)
   Genes: SAG0103_RS111655 or (WP_000448264.1 or SAG0103_RS111580)
   MetaNetX MNXR81542

3. 2-dehydropantoate 2-reductase, EC 1.1.1.169
   2-Dehydropantoate + H+ + NADPH → NADP+ + (R)-Pantoate  (cytosol)
   Genes: 1105233.3.1163.peg

4. Pantothenate Kinase, EC 2.7.1.33
   ATP + (R)-Pantothenate → D-4-Phosphopantothenate + ADP + H+  (cytosol)
   Genes: 1105233.3.1675_7.peg
   Rhea 16376; KEGG R03018; MetaNetX MNXR103050

5. Phosphopantothenate-Cysteine Ligase, EC 6.3.2.-, 6.3.2.5
   D-4-Phosphopantothenate + ATP + L-cysteine → N-((R)-4-Phosphopantothenoyl)-L-cysteine + AMP + H+ + Diphosphate  (cytosol)
   Genes: SAG0103_RS116870
   Rhea 25159; KEGG R04230; MetaNetX MNXR103120

6. Phosphopantothenoylcysteine Decarboxylase, EC 4.1.1.36
   N-((R)-4-Phosphopantothenoyl)-L-cysteine + H+ → CO2 + Pantetheine 4-phosphate  (cytosol)
   Genes: 1105233.3.760.peg
   Rhea 16796; KEGG R03269; MetaNetX MNXR103098

7. Phosphopantetheine Adenylyltransferase (Ec 2.7.7.3)
   ATP + H+ + Pantetheine 4-phosphate → Dephospho-CoA + Diphosphate  (cytosol)
   Genes: 1105233.3.1290_15.peg
   MetaNetX MNXR4514

8. Dephospho Coenzyme A Kinase, EC 2.7.1.24
   ATP + Dephospho-CoA → ADP + CoA + H+  (cytosol)
   Genes: 1105233.3.2010_12.peg
   Rhea 18248; KEGG R00130; MetaNetX MNXR97762

9. ATP:Pantothenate 4-Phosphotransferase, EC 2.7.1.33
   ATP + pantetheine ⇌ ADP + H+ + Pantetheine 4-phosphate  (cytosol)
   Genes: 1105233.3.1675_7.peg
   MetaNetX MNXR5843

10. (R)-4-Phosphopantothenate:L-Cysteine Ligase Ec:6.3.2.5
   D-4-Phosphopantothenate + CTP + L-cysteine → N-((R)-4-Phosphopantothenoyl)-L-cysteine + CMP + H+ + Diphosphate  (cytosol)
   Genes: 1105233.3.761.peg
   MetaNetX MNXR4400

Genes: SAG0103_RS114545, SAG0103_RS111655, WP_000448264.1, SAG0103_RS111580, 1105233.3.2010_12.peg, 1105233.3.1163.peg, 1105233.3.1675_7.peg, 1105233.3.760.peg, SAG0103_RS116870, 1105233.3.1290_15.peg, 1105233.3.761.peg